One subsystem of Gut microbiome atlas model msp_0359, a genome-scale metabolic model of Mitsuokella jalaludinii (metagenomic species pangenome msp_0359): 6 reactions.
The model file names no subsystems; reactions are grouped by the subsystem or pathway that their identifiers have in BiGG, VMH, KEGG or MetaCyc, so a group may be only a fragment of its pathway.

- H2O + Formylanthranilate ⇌ Formate + H+ + Anthranilate in the cytosol. N-Formylanthranilate amidohydrolase (EC 3.5.1.9), no gene assigned.
- H2O + N-Formylkynurenine ⇌ Formate + H+ + L-Kynurenine in the cytosol. N-Formyl-L-kynurenine amidohydrolase (EC 3.5.1.9), no gene assigned.
- H2O + 5-Hydroxy-N-formylkynurenine ⇌ Formate + H+ + 5-Hydroxykynurenine in the cytosol. Aryl-formylamine amidohydrolase (EC 3.5.1.9), no gene assigned.
- H2O + NAD + Indoleacetaldehyde → NADH + 2 H+ + Indoleacetate in the cytosol. Indole-3-acetaldehyde:NAD+ oxidoreductase (EC 1.2.1.3), no gene assigned.
- H2O + Indole-3-acetamide → NH3 + Indoleacetate in the cytosol. Indole-3-acetamide amidohydrolase (EC 3.5.1.4), no gene assigned.
- H2O + NAD + 5-Hydroxyindoleacetaldehyde → NADH + 2 H+ + 5-Hydroxyindoleacetate in the cytosol. 5-Hydroxyindoleacetaldehyde:NAD+ oxidoreductase (EC 1.2.1.3), no gene assigned.

Subsystem: Tryptophan metabolism